Fructose and mannose metabolism in Escherichia coli HM65
Subsystem of AGORA2 Escherichia coli HM65, a genome-scale metabolic model of Escherichia coli HM65, version 2.01. It holds 29 reactions and 57 genes.

- 2-(alpha-D-Mannosyl)-3-phosphoglycerate + H2O <=> H+ + 2(alpha-D-Mannosyl)-D-glycerate + phosphate in the cytosol. alpha-D-mannosyl-3-phosphoglycerate phosphohydrolase, encoded by WP_001313671.1.
- beta-D-Fructose 2-phosphate + H2O <=> D-Fructose + H+ + phosphate in the cytosol. D-Fructose 2-phosphate phosphatase, encoded by WP_001350296.1.
- ATP + D-Fructose => ADP + D-Fructose 6-phosphate + H+ in the cytosol. Hexokinase (D-Fructose:ATP) (EC 2.7.1.1, 2.7.1.4), no gene assigned. KEGG R00867; MetaNetX MNXR100614.
- ADP + D-Fructose 6-phosphate <=> AMP + D-Fructose 1,6-bisphosphate + H+ in the cytosol. ADP:D-fructose-6-phosphate 1-phosphotransferase, encoded by WP_000196715.1 or WP_001361088.1 or HM65_RS10765.
- D-Mannitol 1-phosphate + NAD+ <=> D-Fructose 6-phosphate + H+ + NADH in the cytosol. mannitol-1-phosphate 5-dehydrogenase (EC 1.1.1.17), encoded by (HM65_RS09950 or WP_071526771.1 or WP_001350425.1 or WP_071589353.1) or (HM65_RS09950 or WP_071526771.1 or WP_071589353.1 or WP_001350425.1). MetaNetX MNXR83262.
- D-Mannose 6-phosphate <=> D-Fructose 6-phosphate in the cytosol. Mannose-6-Phosphate Isomerase (EC 5.3.1.8), encoded by HM65_RS19045 or HM65_RS00585 or WP_001518624.1. KEGG R01819; MetaNetX MNXR101382.
- NAD+ + D-Sorbitol 6-phosphate <=> D-Fructose 6-phosphate + H+ + NADH in the cytosol. sorbitol-6-phosphate dehydrogenase (EC 1.1.1.140), encoded by (HM65_RS15205 or HM65_RS18110 or WP_001195407.1) or (HM65_RS15205 or HM65_RS18110 or WP_001195407.1). MetaNetX MNXR84172.
- ATP + D-Fructose => ADP + D-Fructose 1-phosphate + H+ in the cytosol. Ketohexokinase (EC 2.7.1.3), encoded by HM65_RS25055. Rhea 18148; KEGG R00866; MetaNetX MNXR100936.
- D-Fructose 1-phosphate <=> Dihydroxyacetone phosphate + D-Glyceraldehyde in the cytosol. D-Fructose 1-Phosphate D-Glyceraldehyde-3-Phosphate-Lyase (EC 4.1.2.13), encoded by HM65_RS16340 or WP_000440772.1. Rhea 30854; KEGG R02568; MetaNetX MNXR99460.
- L-Fuculose 1-phosphate <=> Dihydroxyacetone phosphate + (S)-lactaldehyde in the cytosol. L-fuculose 1-phosphate aldolase (EC 4.1.2.17), encoded by HM65_RS15695 or HM65_RS08315. MetaNetX MNXR82812.
- L-Rhamnulose 1-phosphate <=> Dihydroxyacetone phosphate + (S)-lactaldehyde in the cytosol. Rhamnulose-1-phosphate aldolase (EC 4.1.2.19), encoded by WP_001179744.1 or HM65_RS14550. MetaNetX MNXR84117.
- ATP + D-Glyceraldehyde => ADP + Glyceraldehyde 3-phosphate + H+ in the cytosol. Triokinase (EC 2.7.1.28), encoded by HM65_RS12315 or WP_001350199.1. KEGG R01059; MetaNetX MNXR104940.
- D-glucose <=> D-Fructose in the cytosol. xylose isomerase (EC 5.3.1.5), encoded by (HM65_RS09800 or WP_001149592.1) or (WP_000789981.1 or HM65_RS18085). MetaNetX MNXR93649.
- ATP + Erythritol <=> ADP + D-Erythritol 4-phosphate in the cytosol. ATP:erythritol 4-phosphotransferase, encoded by WP_000136804.1 or HM65_RS14425.
- beta-D-fructofuranose 2,6-bisphosphate(4-) + H2O => D-Fructose 6-phosphate + phosphate in the cytosol. Fructose-2, 6-Bisphosphate 2-Phosphatase (EC 3.1.3.46), encoded by HM65_RS14340 or HM65_RS14345 or HM65_RS14330 or HM65_RS12470. KEGG R02731; MetaNetX MNXR99466.
- L-fucose <=> L-fuculose in the cytosol. L-fucose isomerase (EC 5.3.1.25), encoded by HM65_RS15705 or WP_000724161.1. MetaNetX MNXR2192.
- ATP + L-fuculose => ADP + L-Fuculose 1-phosphate + H+ in the cytosol. L-fuculokinase (EC 2.7.1.51), encoded by (WP_001350149.1 or HM65_RS15710) or WP_001171700.1. MetaNetX MNXR2193.
- ATP + L-fucose => ADP + L-Fucose 1-phosphate + H+ in the cytosol. Fucokinase (EC 2.7.1.52), encoded by HM65_RS07160 or WP_000091263.1. MetaNetX MNXR99595.
- ATP + D-Mannose => ADP + H+ + D-Mannose 6-phosphate in the cytosol. Hexokinase (D-Mannose:ATP) (EC 2.7.1.1, 2.7.1.7), no gene assigned. Rhea 11031; KEGG R01326; MetaNetX MNXR95795.
- D-Mannose 1-phosphate <=> D-Mannose 6-phosphate in the cytosol. Phosphomannomutase (EC 5.4.2.8), encoded by HM65_RS19040. Rhea 11143; KEGG R01818; MetaNetX MNXR101729.
- GDP + H+ + D-Mannose 1-phosphate => GDP-alpha-D-mannose(2-) + phosphate in the cytosol. Mannose-1-Phosphate Guanylyltransferase (GDP) (EC 2.7.7.22), encoded by HM65_RS19045 or HM65_RS19045. Rhea 12908; KEGG R00883; MetaNetX MNXR101376.
- GDP-alpha-D-mannose(2-) => GDP-4-dehydro-6-deoxy-alpha-D-mannose(2-) + H2O in the cytosol. GDP-D-Mannose Dehydratase (EC 4.2.1.47), encoded by HM65_RS19065 or WP_000048190.1. Rhea 23823; KEGG R00888; MetaNetX MNXR100377.
- GDP-4-dehydro-6-deoxy-alpha-D-mannose(2-) + H+ + NADPH => GDP-L-fucose(2-) + NADP+ in the cytosol. GDP-L-Fucose Synthase (EC 1.1.1.271), encoded by HM65_RS19060. Rhea 18888; KEGG R05692; MetaNetX MNXR100108.
- H2O + mannotriose (beta-1,4) <=> D-Galactose + Melibiose in the cytosol. Alpha-galactosidase (EC 3.2.1.22), encoded by HM65_RS17525. MetaNetX MNXR79744.
- H2O + D-Mannitol 1-phosphate => D-Mannitol + phosphate in the cytosol. mannitol 1 phosphatase, encoded by HM65_RS03135. MetaNetX MNXR33003.
- L-Rhamnose <=> L-Rhamnulose in the cytosol. L-rhamnose isomerase (EC 5.3.1.14), encoded by (HM65_RS14545 or WP_001350266.1) or (HM65_RS14545 or WP_001350266.1). MetaNetX MNXR4630.
- ATP + L-Rhamnulose => ADP + H+ + L-Rhamnulose 1-phosphate in the cytosol. rhamnulokinase (EC 2.7.1.5), encoded by WP_000144110.1 or HM65_RS14540. MetaNetX MNXR4631.
- H2O + NAD+ + Salicylaldehyde <=> 2 H+ + NADH + Salicylic acid, o-Hydroxybenzoic acid in the cytosol. salicylaldehyde:NAD+ oxidoreductase, encoded by WP_000799949.1 or WP_001289178.1 or HM65_RS20400.
- NADPH + L-Sorbose 1-phosphate <=> NADP+ + D-Sorbitol 6-phosphate in the cytosol. L-sorbose 1-phosphate reductase (EC 1.1.1.-), encoded by WP_000853185.1 or WP_000858555.1 or HM65_RS18135. MetaNetX MNXR59462.

Genes: WP_000196715.1, WP_001361088.1, HM65_RS10765, WP_001313671.1, WP_001350296.1, WP_000136804.1, HM65_RS14425, HM65_RS16340, WP_000440772.1, HM65_RS14340, HM65_RS14345, HM65_RS14330, HM65_RS12470, HM65_RS15705, WP_000724161.1, WP_001350149.1, HM65_RS15710, WP_001171700.1, HM65_RS15695, HM65_RS08315, HM65_RS07160, WP_000091263.1, HM65_RS19060, HM65_RS19065, WP_000048190.1, HM65_RS25055, HM65_RS09950, WP_071526771.1, WP_001350425.1, WP_071589353.1, HM65_RS19045, HM65_RS00585, WP_001518624.1, HM65_RS17525, HM65_RS03135, HM65_RS19040, HM65_RS14545, WP_001350266.1, WP_000144110.1, HM65_RS14540, WP_001179744.1, HM65_RS14550, HM65_RS15205, HM65_RS18110, WP_001195407.1, WP_000799949.1, WP_001289178.1, HM65_RS20400, WP_000853185.1, WP_000858555.1, HM65_RS18135, HM65_RS12315, WP_001350199.1, HM65_RS09800, WP_001149592.1, WP_000789981.1, HM65_RS18085